Drug metabolism - cytochrome P450 in Faecalibacterium prausnitzii
Subsystem of 853.268 (emmamglass/ProbioticsAndWomensHealth), a genome-scale metabolic model of Faecalibacterium prausnitzii. It holds 3 reactions and 1 gene.
The model file names no subsystems; reactions are grouped by the subsystem or pathway that their identifiers have in BiGG, VMH, KEGG or MetaCyc, so a group may be only a fragment of its pathway.
Identifiers like bfr:BF1290 are KEGG genes, often of other species, which seem to stand in for this genome's matching genes.

1. 2-phenyl-1,3-propanediol monocarbamate:NAD+ oxidoreductase (rxn11834_c), EC 1.1.1.1
   2-Phenyl-1,3-propanediol monocarbamate + NAD ⇌ 3-Carbamoyl-2-phenylpropionaldehyde + NADH + H+  (cytosol)
   Genes: bfr:BF1290

2. 4-hydroxy-5-phenyltetrahydro-1,3-oxazin-2-one:NAD+ oxidoreductase (rxn11838_c), EC 1.1.1.1
   4-Hydroxy-5-phenyltetrahydro-1,3-oxazin-2-one + NAD → 5-Phenyl-1,3-oxazinane-2,4-dione + NADH + H+  (cytosol)
   Genes: bfr:BF1290

3. alcophosphamide:NAD+ oxidoreductase (rxn11809_c), EC 1.1.1.1
   Aldophosphamide + NADH + H+ ⇌ Alcophosphamide + NAD  (cytosol)
   Genes: bfr:BF1290